2014_06_18_model (marichards/methanococcus): Transport
Organism: an organism or community that the file does not name
44 reactions and 33 genes.
The model file names no subsystems; reactions are grouped by the subsystem or pathway that their identifiers have in BiGG, VMH, KEGG or MetaCyc, so a group may be only a fragment of its pathway.

- H2O [cytosol] + ATP [cytosol] + Phosphate [extracellular space] → H [cytosol] + 2 Phosphate [cytosol] + ADP [cytosol]. Orthophosphate-ABC transport (EC 3.6.3.27, 3.A.1.7.-, 7.3.2.1), encoded by mmp1098 and (mmp345 or mmp1095) and mmp1097 and mmp1096.
- H [extracellular space] + K [cytosol] ⇌ H [cytosol] + K [extracellular space]. potassium transport out via proton antiport (EC 2.A.37.-.-), encoded by mmp1430 or mmp1599.
- H2O [cytosol] + ATP [cytosol] + Nitrate [extracellular space] → H [cytosol] + Phosphate [cytosol] + ADP [cytosol] + Nitrate [cytosol]. Nitrate-ABC transport (EC 3.6.3.26, 7.3.2.e), encoded by mmp1260.
- Na [extracellular space] + L-Proline [extracellular space] ⇌ Na [cytosol] + L-Proline [cytosol]. Na+:proline symport, encoded by (mmp01700 or mmp0220) or mmp0221.
- Phosphate [extracellular space] + 3 Na [extracellular space] ⇌ Phosphate [cytosol] + 3 Na [cytosol]. PIt8 (EC 2.A.58.-.-), encoded by mmp0666.
- H [cytosol] + Na [extracellular space] ⇌ H [extracellular space] + Na [cytosol]. Proton sodium antiport, encoded by mmp0864 or ((mmp0679 or mmp0587 or mmp0707)) or (mmp0679 or mmp0587 or mmp0707).
- H2O [cytosol] + ATP [cytosol] + L-Proline [extracellular space] → H [cytosol] + Phosphate [cytosol] + ADP [cytosol] + L-Proline [cytosol]. L-Proline-ABC transport (EC 3.6.3.22), encoded by mmp0868 or mmp0866.
- H2O [cytosol] + ATP [cytosol] + Taurine [extracellular space] → H [cytosol] + Phosphate [cytosol] + ADP [cytosol] + Taurine [cytosol]. Taurine-ABC transport (EC 3.6.3.36, 3.A.1.17.-), encoded by mmp1260.
- H2O [cytosol] + ATP [cytosol] + L-Glutamine [extracellular space] → H [cytosol] + Phosphate [cytosol] + ADP [cytosol] + L-Glutamine [cytosol]. L-Glutamine-ABC transport (EC 3.6.3.21, 7.4.2.1), encoded by mmp1224.
- H2O [cytosol] + ATP [cytosol] + BET [extracellular space] → H [cytosol] + Phosphate [cytosol] + ADP [cytosol] + BET [cytosol]. Betaine-ABC transport (EC 3.A.1.12.-), encoded by mmp0868 or mmp0866.
- H [extracellular space] + HYXN [extracellular space] ⇌ H [cytosol] + HYXN [cytosol]. Hypoxanthine ion-coupled transport, encoded by mmp0689.
- H2O [cytosol] + ATP [cytosol] + Fe2 [extracellular space] → H [cytosol] + Phosphate [cytosol] + ADP [cytosol] + Fe2 [cytosol]. iron (II) transport via ABC system, encoded by mmp0630.
- Cl- [extracellular space] ⇌ Cl- [cytosol]. chlorideion transport out via diffusion, no gene assigned.
- H [extracellular space] + Formate [extracellular space] ⇌ H [cytosol] + Formate [cytosol]. formate transport in via proton symport, encoded by mmp1301.
- H [extracellular space] + Cytosine [extracellular space] ⇌ H [cytosol] + Cytosine [cytosol]. cytosine transport in via proton symport, encoded by mmp0789.
- H [extracellular space] + Sulfate [extracellular space] ⇌ H [cytosol] + Sulfate [cytosol]. sulfate transport in via proton symport (EC 2.A.53.-.-), encoded by mmp0529 or mmp0663.
- H [extracellular space] + Uracil [extracellular space] ⇌ H [cytosol] + Uracil [cytosol]. Uracil ion-coupled transport (EC 2.A.40.-.-), encoded by mmp0681.
- Co2 [cytosol] ⇌ Co2 [extracellular space]. cobalt transport in/out via permease (no H+), encoded by mmp711 or mmp1108.
- H2O [cytosol] + ATP [cytosol] + Thiamin [extracellular space] → H [cytosol] + Phosphate [cytosol] + ADP [cytosol] + Thiamin [cytosol]. Thiamin-ABC transport (EC 7.6.2.p), encoded by mmp110 or mmp1518.
- Urea [extracellular space] ⇌ Urea [cytosol]. Urea transport via facilitate diffusion, no gene assigned.
- H2O [cytosol] + ATP [cytosol] + fe3 [extracellular space] → H [cytosol] + Phosphate [cytosol] + ADP [cytosol] + fe3 [cytosol]. Fe3+-ABC transport (EC 3.6.3.30, 7.2.2.e), no gene assigned.
- H2O [cytosol] → H2O [extracellular space]. H2Ot5, no gene assigned.
- CO2 [extracellular space] ⇌ CO2 [cytosol]. CO2 transport via diffusion, no gene assigned.
- O2 [extracellular space] ⇌ O2 [cytosol]. O2 transport via diffusion, no gene assigned.
- H [cytosol] + Phosphate [cytosol] + ADP [cytosol] + Zn2 [extracellular space] → H2O [cytosol] + ATP [cytosol] + Zn2 [cytosol]. zinc transport out via ABC system (EC 3.6.3.5, 7.2.2.j), no gene assigned.
- ddca [extracellular space] → ddca [cytosol]. Fatty acid permease, no gene assigned.
- Nicotinamide_ribonucleotide [extracellular space] → Nicotinamide_ribonucleotide [cytosol]. NMN permease, no gene assigned.
- H [extracellular space] + Folate [extracellular space] → H [cytosol] + Folate [cytosol]. FOLt, no gene assigned.
- H2O [cytosol] + ATP [cytosol] + Cu2 [extracellular space] → H [cytosol] + Phosphate [cytosol] + ADP [cytosol] + Cu2 [cytosol]. Copper transport via ABC system, encoded by mmp1165.
- Spermine [extracellular space] → Spermine [cytosol]. spermine irreversible uniport, no gene assigned.
- H [extracellular space] + Mn2 [extracellular space] → H [cytosol] + Mn2 [cytosol]. manganese transport in via proton symport (EC 2.A.55.-.-), no gene assigned.
- H [cytosol] + Phosphate [cytosol] + ADP [cytosol] + Ca2 [extracellular space] → H2O [cytosol] + ATP [cytosol] + Ca2 [cytosol]. calcium efflux  via ABC system (EC 3.6.3.-, 3.6.3.8, 7.2.2.h), no gene assigned.
- 2 H [extracellular space] + Dephospho-CoA [extracellular space] → 2 H [cytosol] + Dephospho-CoA [cytosol]. Dephospho-CoA transporter, no gene assigned.
- octadecenoate [extracellular space] → octadecenoate [cytosol]. Octadecenoate (n-C18:1) transport in via uniport, no gene assigned.
- Menaquinone_7 [extracellular space] → Menaquinone_7 [cytosol]. Menaquinone transport, no gene assigned.
- H2O [cytosol] + ATP [cytosol] + Cobinamide [extracellular space] → H [cytosol] + Phosphate [cytosol] + ADP [cytosol] + Cobinamide [cytosol]. Cobinamide transport via ABC system (EC 7.6.2.g), no gene assigned.
- H [extracellular space] + Octadecanoate (n-C18:0) [extracellular space] → H [cytosol] + Octadecanoate (n-C18:0) [cytosol]. Octadecanoate transport via proton symport, no gene assigned.
- Oxidized_glutathione [extracellular space] → Oxidized_glutathione [cytosol]. oxidized glutathione irreversible uniport, no gene assigned.
- H [extracellular space] + Myristic_acid [extracellular space] → H [cytosol] + Myristic_acid [cytosol]. Tetradecanoate transport via proton symport, no gene assigned.
- NH3 [extracellular space] → NH3 [cytosol]. Ammonia transport via diffusion, encoded by mmp0068 and mmp0065.
- Oxidizedferredoxin [cytosol] + 2 Na [extracellular space] + H2 [cytosol] → 2 H [cytosol] + Reducedferredoxin [cytosol] + 2 Na [cytosol]. Eha, no gene assigned.
- Acetate [extracellular space] ⇌ Acetate [cytosol]. Acetate transport, no gene assigned.
- Mg [cytosol] ⇌ Mg [extracellular space]. magnesium transport in/out via permease (no H+) (EC 1.A.35.-.-), encoded by mmp711 or mmp1108.
- H2O [cytosol] + Mg [extracellular space] + ATP [cytosol] → H [cytosol] + Mg [cytosol] + Phosphate [cytosol] + ADP [cytosol]. magnesium transport via ABC system (EC 3.6.3.2, 7.2.2.m), no gene assigned.